Carotenoid biosynthesis in Paenibacillus polymyxa (strain SC2)
Subsystem of Path2Models BMID000000140438, a genome-scale metabolic model of Paenibacillus polymyxa (strain SC2). It holds 1 reaction and 1 gene.
The model assigns no subsystems; reactions are grouped by the KEGG pathway of their KEGG reaction, so a group may be only a fragment of its pathway. Arrows are two-way because the pipeline did not curate directions.

reaction | equation | compartment | EC | gene rule | PMID
MNXR17353_i: 7,9,7',9'-tetracis-lycopene cis-trans-isomerase | lycopene <=> 7,7',9,9'-tetra-cis-lycopene | intracellular | 5.2.1.13 | PPSC2_c5028 | -